One subsystem of Path2Models BMID000000140339, a genome-scale metabolic model of Methanohalophilus mahii (strain ATCC 35705 / DSM 5219 / SLP): 15 reactions and 17 genes.
The model assigns no subsystems; reactions are grouped by the KEGG pathway of their KEGG reaction, so a group may be only a fragment of its pathway. Arrows are two-way because the pipeline did not curate directions.

reaction | equation | compartment | EC | gene rule | PMID
acetyl-CoA:acetoacetyl-CoA C-acetyltransferase (thioester-hydrolysing, carboxymethyl-forming) | H(+) + CoA + (3S)-3-hydroxy-3-methylglutaryl-CoA(5-) <=> acetoacetyl-CoA(4-) + H2O + acetyl-CoA(4-) | intracellular | 2.3.3.10, 4.1.3.5 | MMAH_RS00820 [Mmah_0164] | -
Acetyl-CoA:acetyl-CoA C-acetyltransferase | CoA + acetoacetyl-CoA(4-) <=> 2 acetyl-CoA(4-) | intracellular | 2.3.1.16, 2.3.1.9 | MMAH_RS00825 [Mmah_0165] | -
L-Isoleucine:oxygen oxidoreductase (deaminating) | H2O + L-isoleucine zwitterion + dioxygen <=> NH4(+) + hydrogen peroxide + (S)-3-methyl-2-oxovalerate | intracellular | 1.4.3.2 | ilvE [Mmah_1840] | -
L-Isoleucine:2-oxoglutarate aminotransferase | 2-oxoglutarate + L-isoleucine zwitterion <=> (S)-3-methyl-2-oxovalerate + L-glutamate | intracellular | 2.6.1.42, 2.6.1.67 | ilvE [Mmah_1840] or MetaCyc_GHP5_1896_MONOMER | -
(S)-3-methyl-2-oxopentanoate:ferredoxin oxidoreductase (decarboxylating; CoA-2-methylbutanoylating) | H(+) + CO(2) + 2 reduced ferredoxin + 2-methylbutanoyl-CoA <=> CoA + 2 oxidized ferredoxin + (S)-3-methyl-2-oxovalerate | intracellular | 1.2.7.7 | MMAH_RS05080 [Mmah_1010] or vorB [Mmah_1011] or MMAH_RS05090 [Mmah_1012] | -
R07603 | 2 H(+) + (S)-3-methyl-2-oxovalerate + Thiamine diphosphate <=> CO(2) + 2-Methyl-1-hydroxybutyl-TPP | intracellular | 1.2.4.4 | MMAH_RS09665 [Mmah_1936] | -
R07604 | H(+) + [Dihydrolipoyllysine-residue (2-methylpropanoyl)transferase] S-(2-methylbutanoyl)dihydrolipoyllysine + Thiamine diphosphate <=> 2-Methyl-1-hydroxybutyl-TPP + Enzyme N6-(lipoyl)lysine | intracellular | 1.2.4.4 | MMAH_RS09665 [Mmah_1936] | -
enzyme N6-(dihydrolipoyl)lysine:NAD+ oxidoreductase | H(+) + NADH(2-) + Enzyme N6-(lipoyl)lysine <=> dihydrolipoylprotein + NAD(+) | intracellular | 1.8.1.4 | MMAH_RS09665 [Mmah_1936] or MMAH_RS02735 [Mmah_0543] or MMAH_RS02740 [Mmah_0544] or MMAH_RS01730 [Mmah_0351] or porD [Mmah_0352] or porA [Mmah_0353] or porB [Mmah_0354] | -
(S)-2-methylbutanoyl-CoA:enzyme N6-(dihydrolipoyl)lysine S-(2-methylbutanoyl)transferase | dihydrolipoylprotein + 2-methylbutanoyl-CoA <=> CoA + [Dihydrolipoyllysine-residue (2-methylpropanoyl)transferase] S-(2-methylbutanoyl)dihydrolipoyllysine | intracellular | 2.3.1.168 | MMAH_RS09665 [Mmah_1936] | -
L-leucine:NAD+ oxidoreductase (deaminating) | H(+) + NADH(2-) + NH4(+) + 4-methyl-2-oxopentanoate <=> L-leucine zwitterion + H2O + NAD(+) | intracellular | 1.4.1.9 | ilvE [Mmah_1840] | -
L-Leucine:2-oxoglutarate aminotransferase | 4-methyl-2-oxopentanoate + L-glutamate <=> L-leucine zwitterion + 2-oxoglutarate | intracellular | 2.6.1.42, 2.6.1.6, 2.6.1.67 | ilvE [Mmah_1840] or MetaCyc_GHP5_1896_MONOMER | -
L-Valine:2-oxoglutarate aminotransferase | 3-methyl-2-oxobutanoate + L-glutamate <=> L-valine zwitterion + 2-oxoglutarate | intracellular | 2.6.1.42, 2.6.1.6 | ilvE [Mmah_1840] or MetaCyc_GHP5_1896_MONOMER | -
L-Valine:NAD+ oxidoreductase(deaminating) | H(+) + NADH(2-) + NH4(+) + 3-methyl-2-oxobutanoate <=> L-valine zwitterion + H2O + NAD(+) | intracellular | 1.4.1.23, 1.4.1.9 | ilvE [Mmah_1840] | -
4-methyl-2-oxopentanoate:ferredoxin oxidoreductase (decarboxylating; CoA-3-methylbutanoylating) | H(+) + CO(2) + 2 reduced ferredoxin + isovaleryl-CoA <=> CoA + 2 oxidized ferredoxin + 4-methyl-2-oxopentanoate | intracellular | 1.2.7.7 | MMAH_RS05080 [Mmah_1010] or vorB [Mmah_1011] or MMAH_RS05090 [Mmah_1012] | -
3-methyl-2-oxobutanoate:ferredoxin oxidoreductase (decarboxylating;CoA-2-methylpropanoylating) | H(+) + CO(2) + reduced ferredoxin + isobutyryl-CoA <=> CoA + oxidized ferredoxin + 3-methyl-2-oxobutanoate | intracellular | 1.2.7.7 | MMAH_RS05080 [Mmah_1010] or vorB [Mmah_1011] or MMAH_RS05090 [Mmah_1012] or MetaCyc_GHP5_1046_MONOMER or MetaCyc_GHP5_1047_MONOMER or MetaCyc_GHP5_1048_MONOMER | -

Genes: MMAH_RS09665, MMAH_RS02735, MMAH_RS02740, MMAH_RS01730, porD, porA, porB, MMAH_RS00825, MMAH_RS00820, ilvE, MetaCyc_GHP5_1896_MONOMER, MMAH_RS05080, vorB, MMAH_RS05090, MetaCyc_GHP5_1046_MONOMER, MetaCyc_GHP5_1047_MONOMER, MetaCyc_GHP5_1048_MONOMER

Subsystem: Valine, leucine and isoleucine degradation